Pathway: Metabolic pathways - Pusillimonas sp. T7-7 (part 6 of 7)
KEGG pathway put01100
Organism: Pusillimonas sp. T7-7 (Prokaryotes > Bacteria > Betaproteobacteria > Pusillimonas)
Genes are placed on KEGG's reference pathway by orthology. The organism may not use every step.
Only part of this genome's gene assignments is listed here.

[Further reactions]
Succinate semialdehyde <=> 2,4-Dihydroxyhept-2-enedioate. Succinate semialdehyde + Pyruvate <=> 2,4-Dihydroxyhept-2-enedioate (R01647, EC 4.1.2.52). Catalysed by 4-hydroxy-2-oxoheptanedioate aldolase: PT7_3102.
2-Methylpropanoyl-CoA <=> 2-Methylprop-2-enoyl-CoA. 2-Methylpropanoyl-CoA + Acceptor <=> 2-Methylprop-2-enoyl-CoA + Reduced acceptor (R02661, EC 1.3.8.7). Catalysed by acyl-CoA dehydrogenase: PT7_2683.
2-Methylprop-2-enoyl-CoA <=> (S)-3-Hydroxyisobutyryl-CoA. 2-Methylprop-2-enoyl-CoA + H2O <=> (S)-3-Hydroxyisobutyryl-CoA (R04224, EC 4.2.1.17). Catalysed by enoyl-CoA hydratase: PT7_2442; 3-hydroxyacyl-CoA dehydrogenase / enoyl-CoA hydratase / 3-hydroxybutyryl-CoA epimerase: PT7_2884.
(S)-3-Hydroxyisobutyrate <=> (S)-Methylmalonate semialdehyde. (S)-3-Hydroxyisobutyrate + NAD+ <=> (S)-Methylmalonate semialdehyde + NADH + H+ (R05066, EC 1.1.1.31). Catalysed by 3-hydroxyisobutyrate dehydrogenase: PT7_1055.
(S)-Methylmalonate semialdehyde <=> Propanoyl-CoA. (S)-Methylmalonate semialdehyde + CoA + NAD+ <=> Propanoyl-CoA + CO2 + NADH + H+ (R00935, EC 1.2.1.27). Catalysed by malonate-semialdehyde dehydrogenase (acetylating) / methylmalonate-semialdehyde dehydrogenase: PT7_1167, PT7_1671.
(S)-Methylmalonate semialdehyde <=> Methylmalonate. (S)-Methylmalonate semialdehyde + NAD+ + H2O <=> Methylmalonate + NADH + H+ (R03869, EC 1.2.1.3). Catalysed by aldehyde dehydrogenase (NAD+): PT7_1592, PT7_3042.
(S)-Methylmalonate semialdehyde <=> L-3-Aminoisobutanoate. L-Alanine + (S)-Methylmalonate semialdehyde <=> Pyruvate + L-3-Aminoisobutanoate (R04187, EC 2.6.1.18). Catalysed by beta-alanine--pyruvate transaminase: PT7_2152.
2-Methylpropanoyl-CoA <=> [Dihydrolipoyllysine-residue (2-methylpropanoyl)transferase] S-(2-methylpropanoyl)dihydrolipoyllysine. 2-Methylpropanoyl-CoA + Enzyme N6-(dihydrolipoyl)lysine <=> CoA + [Dihydrolipoyllysine-residue (2-methylpropanoyl)transferase] S-(2-methylpropanoyl)dihydrolipoyllysine (R02662, EC 2.3.1.168). Catalysed by 2-oxoisovalerate dehydrogenase E2 component (dihydrolipoyl transacylase): PT7_0838.
Phenylpyruvate <=> 2-Hydroxyphenylacetate. Phenylpyruvate + Oxygen <=> 2-Hydroxyphenylacetate + CO2 (R01372, EC 1.13.11.27). Catalysed by 4-hydroxyphenylpyruvate dioxygenase: PT7_3692.
D-Phenylalanine <=> Phenylpyruvate. D-Phenylalanine + 2-Oxoglutarate <=> Phenylpyruvate + D-Glutamate (R01582, EC 2.6.1.21). Catalysed by D-alanine transaminase: PT7_3258.
2-Phenylacetamide <=> Phenylacetic acid. 2-Phenylacetamide + H2O <=> Phenylacetic acid + Ammonia (R02540, EC 3.5.1.4). Catalysed by amidase: PT7_2814.
3-Fumarylpyruvate <=> Fumarate + Pyruvate. 3-Fumarylpyruvate + H2O <=> Fumarate + Pyruvate (R01085, EC 3.7.1.20, 3.7.1.5). Catalysed by acylpyruvate hydrolase: PT7_3548; fumarylpyruvate hydrolase: PT7_1338.
(S)-4-Hydroxymandelate <=> 4-Hydroxyphenylglyoxylate. (S)-4-Hydroxymandelate + Oxygen <=> 4-Hydroxyphenylglyoxylate + Hydrogen peroxide (R06633, EC 1.1.3.46). Catalysed by 4-hydroxymandelate oxidase: PT7_3646.
Itaconate <=> Itaconyl-CoA. ATP + Itaconate + CoA <=> ADP + Orthophosphate + Itaconyl-CoA (R02404, EC 6.2.1.5). Catalysed by succinyl-CoA synthetase alpha subunit: PT7_1346; succinyl-CoA synthetase beta subunit: PT7_1347.
Itaconate <=> Itaconyl-CoA. Succinyl-CoA + Itaconate <=> Succinate + Itaconyl-CoA (R02407, EC 2.8.3.-). Catalysed by itaconate CoA-transferase: PT7_0056.
2-Aminomuconate <=> gamma-Oxalocrotonate. 2-Aminomuconate + H2O <=> gamma-Oxalocrotonate + Ammonia (R03887, EC 3.5.99.5). Catalysed by 2-aminomuconate deaminase: PT7_3612.
Glycerone phosphate <=> Methylglyoxal. Glycerone phosphate <=> Methylglyoxal + Orthophosphate (R01016, EC 4.2.3.3). Catalysed by methylglyoxal synthase: PT7_0799.
GTP <=> Guanosine 3'-diphosphate 5'-triphosphate. ATP + GTP <=> AMP + Guanosine 3'-diphosphate 5'-triphosphate (R00429, EC 2.7.6.5). Catalysed by GTP pyrophosphokinase: PT7_1714; GTP diphosphokinase / guanosine-3',5'-bis(diphosphate) 3'-diphosphatase: PT7_0991.
Guanosine 3'-diphosphate 5'-triphosphate <=> Guanosine 3',5'-bis(diphosphate). Guanosine 3'-diphosphate 5'-triphosphate + H2O <=> Guanosine 3',5'-bis(diphosphate) + Orthophosphate (R03409, EC 3.6.1.11, 3.6.1.40). Catalysed by exopolyphosphatase / guanosine-5'-triphosphate,3'-diphosphate pyrophosphatase: PT7_0115.
Guanosine 3',5'-bis(diphosphate) <=> GDP. Guanosine 3',5'-bis(diphosphate) + H2O <=> GDP + Diphosphate (R00336, EC 3.1.7.2). Catalysed by GTP diphosphokinase / guanosine-3',5'-bis(diphosphate) 3'-diphosphatase: PT7_0991.
GDP <=> GTP. GTP + Pyruvate <=> GDP + Phosphoenolpyruvate (R00430, EC 2.7.1.40). Catalysed by pyruvate kinase: PT7_1561.
Xanthosine 5'-phosphate <=> Xanthosine. Xanthosine 5'-phosphate + H2O <=> Xanthosine + Orthophosphate (R02719, EC 3.1.3.5). Catalysed by 5'/3'-nucleotidase: PT7_0969.
dGTP <=> dGMP. dGTP + H2O <=> dGMP + Diphosphate (R01855, EC 3.6.1.-). Catalysed by XTP/dITP diphosphohydrolase: PT7_1196.
dGTP <=> Deoxyguanosine. dGTP + H2O <=> Deoxyguanosine + Triphosphate (R01856, EC 3.1.5.1). Catalysed by dGTPase: PT7_2849.
Deoxyguanosine <=> dGMP. dGMP + H2O <=> Deoxyguanosine + Orthophosphate (R01968, EC 3.1.3.5). Catalysed by 5'/3'-nucleotidase: PT7_0969.
GTP <=> dGTP. GTP + Formate <=> dGTP + CO2 + H2O (R11633, EC 1.1.98.6). Catalysed by ribonucleoside-triphosphate reductase (formate): PT7_0638.
Dihydrofolate <=> Folate. Dihydrofolate + NAD+ <=> Folate + NADH + H+ (R02235, EC 1.5.1.3). Catalysed by dihydrofolate reductase: PT7_2150.
Folate <=> Tetrahydrofolate. Tetrahydrofolate + 2 NAD+ <=> Folate + 2 NADH + 2 H+ (R00937, EC 1.5.1.3). Catalysed by dihydrofolate reductase: PT7_2150.
Tetrahydrofolate <=> 10-Formyltetrahydrofolate. 10-Formyltetrahydrofolate + H2O <=> Formate + Tetrahydrofolate (R00944, EC 3.5.1.10). Catalysed by formyltetrahydrofolate deformylase: PT7_2035.
Folinic acid <=> 5,10-Methenyltetrahydrofolate. ATP + Folinic acid + H+ <=> ADP + Orthophosphate + 5,10-Methenyltetrahydrofolate (R02301, EC 6.3.3.2). Catalysed by 5-formyltetrahydrofolate cyclo-ligase: PT7_2548.
Tetrahydrofolate <=> 10-Formyltetrahydrofolate. L-Methionyl-tRNA + 10-Formyltetrahydrofolate <=> Tetrahydrofolate + N-Formylmethionyl-tRNA (R03940, EC 2.1.2.9). Catalysed by methionyl-tRNA formyltransferase: PT7_2565.
Tetrahydrofolate <=> 5,10-Methenyltetrahydrofolate. 5'-Phosphoribosylglycinamide + 5,10-Methenyltetrahydrofolate + H2O <=> 5'-Phosphoribosyl-N-formylglycinamide + Tetrahydrofolate (R04326, EC 2.1.2.2). Catalysed by phosphoribosylglycinamide formyltransferase 1: PT7_0718.
Folate <=> Tetrahydrofolate. Tetrahydrofolate + 2 NADP+ <=> Folate + 2 NADPH + 2 H+ (R00940, EC 1.5.1.3). Catalysed by dihydrofolate reductase: PT7_2150.
Dihydrofolate <=> Folate. Dihydrofolate + NADP+ <=> Folate + NADPH + H+ (R02236, EC 1.5.1.3). Catalysed by dihydrofolate reductase: PT7_2150.
P1,P4-Bis(5'-adenosyl)tetraphosphate <=> ADP. P1,P4-Bis(5'-adenosyl)tetraphosphate + H2O <=> 2 ADP (R00125, EC 3.6.1.41). Catalysed by bis(5'-nucleosyl)-tetraphosphatase (symmetrical): PT7_3502.
AMP <=> Adenine. AMP + H2O <=> Adenine + D-Ribose 5-phosphate (R00182, EC 3.2.2.4). Catalysed by AMP nucleosidase: PT7_3009.
AMP <=> Adenosine. ATP + Adenosine <=> ADP + AMP (R00185, EC 2.7.1.20). Catalysed by adenosine kinase: PT7_3516.
Adenosine <=> Adenine. Adenosine + Orthophosphate <=> Adenine + alpha-D-Ribose 1-phosphate (R01561, EC 2.4.2.1). Catalysed by purine-nucleoside/S-methyl-5'-thioadenosine phosphorylase / adenosine deaminase: PT7_0439.
AMP <=> Adenine. AMP + Diphosphate <=> Adenine + 5-Phospho-alpha-D-ribose 1-diphosphate (R00190, EC 2.4.2.7). Catalysed by adenine phosphoribosyltransferase: PT7_3347.
3',5'-Cyclic AMP <=> AMP. 3',5'-Cyclic AMP + H2O <=> AMP (R00191, EC 3.1.4.53). Catalysed by 3',5'-cyclic-AMP phosphodiesterase: PT7_3060.
dATP <=> dADP. dATP + Pyruvate <=> dADP + Phosphoenolpyruvate (R01138, EC 2.7.1.40). Catalysed by pyruvate kinase: PT7_1561.
dADP <=> dAMP. ATP + dAMP <=> ADP + dADP (R01547, EC 2.7.4.3). Catalysed by adenylate kinase: PT7_0689.
dAMP <=> Deoxyadenosine. dAMP + H2O <=> Deoxyadenosine + Orthophosphate (R02088, EC 3.1.3.5). Catalysed by 5'/3'-nucleotidase: PT7_0969.
ATP <=> dATP. ATP + Formate <=> dATP + CO2 + H2O (R11634, EC 1.1.98.6). Catalysed by ribonucleoside-triphosphate reductase (formate): PT7_0638.
Sulfite <=> Sulfate. Sulfite + Oxygen + H2O <=> Sulfate + Hydrogen peroxide (R00533, EC 1.8.3.1). Catalysed by sulfite oxidase: PT7_2073.
Methanesulfonic acid <=> Sulfite. Methanesulfonic acid + NADH + H+ + Oxygen <=> Formaldehyde + NAD+ + Sulfite + H2O (R09513, EC 1.14.13.111). Catalysed by toluene monooxygenase electron transfer component: PT7_2459; methanesulfonate monooxygenase subunit beta: PT7_2465.
L-Methionine <=> L-Methionine S-oxide. L-Methionine + Thioredoxin disulfide + H2O <=> L-Methionine S-oxide + Thioredoxin (R02025, EC 1.8.4.14). Catalysed by L-methionine (R)-S-oxide reductase: PT7_3424.
Cob(I)yrinate a,c diamide <=> Adenosyl cobyrinate a,c diamide. Cob(I)yrinate a,c diamide + ATP <=> Adenosyl cobyrinate a,c diamide + Triphosphate (R05220, EC 2.5.1.17). Catalysed by cob(I)alamin adenosyltransferase: PT7_2647.
1-(5'-Phosphoribosyl)-5-amino-4-imidazolecarboxamide <=> 5-Amino-4-imidazolecarboxyamide. 1-(5'-Phosphoribosyl)-5-amino-4-imidazolecarboxamide + Diphosphate <=> 5-Amino-4-imidazolecarboxyamide + 5-Phospho-alpha-D-ribose 1-diphosphate (R04378, EC 2.4.2.7). Catalysed by adenine phosphoribosyltransferase: PT7_3347.
Hypoxanthine <=> Adenine. Adenine + H2O <=> Hypoxanthine + Ammonia (R01244, EC 3.5.4.2). Catalysed by adenine deaminase: PT7_0382.
Dimethylallyl diphosphate <=> tRNA containing 6-isopentenyladenosine. Dimethylallyl diphosphate + tRNA adenine <=> Diphosphate + tRNA containing 6-isopentenyladenosine (R01122, EC 2.5.1.75). Catalysed by tRNA dimethylallyltransferase: PT7_0064.
3-Methyl-2-oxobutanoic acid <=> [Dihydrolipoyllysine-residue (2-methylpropanoyl)transferase] S-(2-methylpropanoyl)dihydrolipoyllysine. 3-Methyl-2-oxobutanoic acid + Enzyme N6-(lipoyl)lysine <=> [Dihydrolipoyllysine-residue (2-methylpropanoyl)transferase] S-(2-methylpropanoyl)dihydrolipoyllysine + CO2 (R01701, EC 1.2.4.4). Catalysed by 2-oxoisovalerate dehydrogenase E1 component subunit alpha: PT7_0836; 2-oxoisovalerate dehydrogenase E1 component subunit beta: PT7_0837; 2-oxoisovalerate dehydrogenase E1 component: PT7_2792, PT7_3435.
2-Oxobutanoate <=> 2-(alpha-Hydroxypropyl)thiamine diphosphate. 2-Oxobutanoate + Thiamin diphosphate <=> 2-(alpha-Hydroxypropyl)thiamine diphosphate + CO2 (R10996, EC 1.2.4.4). Catalysed by 2-oxoisovalerate dehydrogenase E1 component subunit alpha: PT7_0836; 2-oxoisovalerate dehydrogenase E1 component subunit beta: PT7_0837; 2-oxoisovalerate dehydrogenase E1 component: PT7_2792, PT7_3435.
2-(alpha-Hydroxypropyl)thiamine diphosphate <=> Enzyme N6-(S-propyldihydrolipoyl)lysine. 2-(alpha-Hydroxypropyl)thiamine diphosphate + Enzyme N6-(lipoyl)lysine <=> Enzyme N6-(S-propyldihydrolipoyl)lysine + Thiamin diphosphate (R10997, EC 1.2.4.4). Catalysed by 2-oxoisovalerate dehydrogenase E1 component subunit alpha: PT7_0836; 2-oxoisovalerate dehydrogenase E1 component subunit beta: PT7_0837; 2-oxoisovalerate dehydrogenase E1 component: PT7_2792, PT7_3435.
(S)-3-Methyl-2-oxopentanoic acid <=> [Dihydrolipoyllysine-residue (2-methylpropanoyl)transferase] S-(2-methylbutanoyl)dihydrolipoyllysine. (S)-3-Methyl-2-oxopentanoic acid + Enzyme N6-(lipoyl)lysine <=> [Dihydrolipoyllysine-residue (2-methylpropanoyl)transferase] S-(2-methylbutanoyl)dihydrolipoyllysine + CO2 (R04225, EC 1.2.4.4). Catalysed by 2-oxoisovalerate dehydrogenase E1 component subunit alpha: PT7_0836; 2-oxoisovalerate dehydrogenase E1 component subunit beta: PT7_0837; 2-oxoisovalerate dehydrogenase E1 component: PT7_2792, PT7_3435.
(S)-2-Methylbutanoyl-CoA <=> [Dihydrolipoyllysine-residue (2-methylpropanoyl)transferase] S-(2-methylbutanoyl)dihydrolipoyllysine. (S)-2-Methylbutanoyl-CoA + Enzyme N6-(dihydrolipoyl)lysine <=> CoA + [Dihydrolipoyllysine-residue (2-methylpropanoyl)transferase] S-(2-methylbutanoyl)dihydrolipoyllysine (R03174, EC 2.3.1.168). Catalysed by 2-oxoisovalerate dehydrogenase E2 component (dihydrolipoyl transacylase): PT7_0838.
D-Fructose 1-phosphate <=> Glycerone phosphate. D-Fructose 1-phosphate <=> Glycerone phosphate + D-Glyceraldehyde (R02568, EC 4.1.2.13). Catalysed by fructose-bisphosphate aldolase, class II: PT7_2046.
D-Mannose <=> D-Mannose 6-phosphate. Protein N(pi)-phospho-L-histidine + D-Mannose <=> Protein histidine + D-Mannose 6-phosphate (R02630, EC 2.7.1.191). Catalysed by mannose PTS system EIIA component: PT7_1274.
CTP <=> CMP. CTP + H2O <=> CMP + Diphosphate (R00515, EC 3.6.1.-). Catalysed by nucleoside triphosphate pyrophosphatase: PT7_1562.
CMP <=> Cytidine. CMP + H2O <=> Cytidine + Orthophosphate (R00511, EC 3.1.3.5). Catalysed by 5'/3'-nucleotidase: PT7_0969.
Uracil <=> Cytosine. Cytosine + H2O <=> Uracil + Ammonia (R00974, EC 3.5.4.1). Catalysed by cytosine/creatinine deaminase: PT7_1960.
CDP <=> CMP. ATP + CMP <=> ADP + CDP (R00512, EC 2.7.4.25). Catalysed by CMP/dCMP kinase: PT7_1486.
dCTP <=> dUTP. dCTP + H2O <=> dUTP + Ammonia (R02325, EC 3.5.4.13). Catalysed by dCTP deaminase: PT7_2158.
dUDP <=> dUMP. ATP + dUMP <=> ADP + dUDP (R02098, EC 2.7.4.9). Catalysed by dTMP kinase: PT7_1058.
dUTP <=> UTP. UTP + Formate <=> dUTP + CO2 + H2O (R11635, EC 1.1.98.6). Catalysed by ribonucleoside-triphosphate reductase (formate): PT7_0638.
CTP <=> dCTP. CTP + Formate <=> dCTP + CO2 + H2O (R11636, EC 1.1.98.6). Catalysed by ribonucleoside-triphosphate reductase (formate): PT7_0638.
D-Lysine <=> 6-Amino-2-oxohexanoate. D-Lysine + 2-Oxo acid <=> 6-Amino-2-oxohexanoate + D-Amino acid (R02851, EC 2.6.1.21). Catalysed by D-alanine transaminase: PT7_3258.
L-Serine <=> Dehydroalanine. L-Serine <=> Dehydroalanine + H2O (R00590, EC 4.3.1.17). Catalysed by L-serine dehydratase: PT7_1257.
L-Serine <=> 5,10-Methylenetetrahydromethanopterin. L-Serine + 5,6,7,8-Tetrahydromethanopterin <=> 5,10-Methylenetetrahydromethanopterin + Glycine + H2O (R09099, EC 2.1.2.1). Catalysed by glycine hydroxymethyltransferase: PT7_3541.
D-Glycerate <=> 2-Hydroxy-3-oxopropanoate. D-Glycerate + NAD+ <=> 2-Hydroxy-3-oxopropanoate + NADH + H+ (R01745, EC 1.1.1.60). Catalysed by 2-hydroxy-3-oxopropionate reductase: PT7_1958.
D-Glycerate <=> 2-Hydroxy-3-oxopropanoate. D-Glycerate + NADP+ <=> 2-Hydroxy-3-oxopropanoate + NADPH + H+ (R01747, EC 1.1.1.60). Catalysed by 2-hydroxy-3-oxopropionate reductase: PT7_1958.
N-Acetyl-D-glucosamine <=> N-Acetyl-alpha-D-glucosamine 1-phosphate. N-Acetyl-D-glucosamine + ATP <=> N-Acetyl-alpha-D-glucosamine 1-phosphate + ADP (R08968, EC 2.7.1.162, 2.7.1.-). Catalysed by N-acetylmuramate 1-kinase: PT7_0040.
Chitobiose <=> N-Acetyl-D-glucosamine. Chitobiose + H2O <=> 2 N-Acetyl-D-glucosamine (R00022, EC 3.2.1.52). Catalysed by beta-N-acetylhexosaminidase: PT7_1453.
Uroporphyrinogen I <=> Coproporphyrinogen I. Uroporphyrinogen I <=> Coproporphyrinogen I + 4 CO2 (R04972, EC 4.1.1.37). Catalysed by uroporphyrinogen decarboxylase: PT7_2430.
Heme <=> Heme O. Heme + H2O + trans,trans-Farnesyl diphosphate <=> Heme O + Diphosphate (R07411, EC 2.5.1.141). Catalysed by heme o synthase: PT7_2758.
Heme O <=> Heme A. Heme O + H2O + 2 Acceptor <=> Heme A + 2 Reduced acceptor (R07412, EC 1.17.99.9). Catalysed by heme a synthase: PT7_2757.
Hydroxyproline <=> L-1-Pyrroline-3-hydroxy-5-carboxylate. Hydroxyproline + NAD+ <=> L-1-Pyrroline-3-hydroxy-5-carboxylate + NADH + H+ (R03291, EC 1.5.1.2). Catalysed by pyrroline-5-carboxylate reductase: PT7_1177.
Hydroxyproline <=> L-1-Pyrroline-3-hydroxy-5-carboxylate. Hydroxyproline + NADP+ <=> L-1-Pyrroline-3-hydroxy-5-carboxylate + NADPH + H+ (R03293, EC 1.5.1.2). Catalysed by pyrroline-5-carboxylate reductase: PT7_1177.
alpha-D-Ribose 1-phosphate <=> D-Ribose 5-phosphate (R01057, EC 5.4.2.2). Catalysed by phosphomannomutase / phosphoglucomutase: PT7_2132.
UMP <=> UTP. UTP + H2O <=> UMP + Diphosphate (R00662, EC 3.6.1.-). Catalysed by nucleoside triphosphate pyrophosphatase: PT7_1562.
UMP <=> Uridine. UMP + H2O <=> Uridine + Orthophosphate (R00963, EC 3.1.3.5). Catalysed by 5'/3'-nucleotidase: PT7_0969.
UMP <=> Uracil. UMP + Diphosphate <=> Uracil + 5-Phospho-alpha-D-ribose 1-diphosphate (R00966, EC 2.4.2.9). Catalysed by uracil phosphoribosyltransferase: PT7_2063.
Thiamin diphosphate <=> Thiamin monophosphate. Thiamin diphosphate + H2O <=> Thiamin monophosphate + Orthophosphate (R00615, EC 3.6.1.-). Catalysed by ribosome biogenesis GTPase / thiamine phosphate phosphatase: PT7_1468.
Thiamin diphosphate <=> Thiamin triphosphate. Thiamin diphosphate + ADP <=> Thiamin triphosphate + AMP (R11319, EC 2.7.4.3). Catalysed by adenylate kinase: PT7_0689.
Inositol 1-phosphate <=> myo-Inositol. Inositol 1-phosphate + H2O <=> myo-Inositol + Orthophosphate (R01185, EC 3.1.3.25). Catalysed by myo-inositol-1(or 4)-monophosphatase: PT7_0025, PT7_0204.
Menaquinone <=> Menaquinol. Menaquinone + H+ + NADH <=> Menaquinol + NAD+ (R02964, EC 1.6.5.2). Catalysed by NAD(P)H dehydrogenase (quinone): PT7_0867.
2-Polyprenyl-6-methoxyphenol <=> 2-Polyprenyl-6-methoxy-1,4-benzoquinone. 2-Polyprenyl-6-methoxyphenol + Oxygen <=> 2-Polyprenyl-6-methoxy-1,4-benzoquinone + H2O (R08773, EC 1.14.13.-). Catalysed by 2-octaprenyl-6-methoxyphenol hydroxylase: PT7_2000.
2-Polyprenyl-6-methoxy-1,4-benzoquinone <=> 2-Polyprenyl-3-methyl-6-methoxy-1,4-benzoquinone. 2-Polyprenyl-6-methoxy-1,4-benzoquinone + S-Adenosyl-L-methionine <=> 2-Polyprenyl-3-methyl-6-methoxy-1,4-benzoquinone + S-Adenosyl-L-homocysteine (R08774). Catalysed by demethylmenaquinone methyltransferase / 2-methoxy-6-polyprenyl-1,4-benzoquinol methylase: PT7_3381.
2-Polyprenyl-3-methyl-6-methoxy-1,4-benzoquinone <=> 2-Polyprenyl-3-methyl-5-hydroxy-6-methoxy-1,4-benzoquinone. 2-Polyprenyl-3-methyl-6-methoxy-1,4-benzoquinone + Reduced acceptor + Oxygen <=> 2-Polyprenyl-3-methyl-5-hydroxy-6-methoxy-1,4-benzoquinone + Acceptor + H2O (R08775, EC 1.14.13.-). Catalysed by 3-demethoxyubiquinol 3-hydroxylase: PT7_2141.
Links Ubiquinol and Ubiquinone. 2 Ubiquinol + Oxygen + 4 H+ <=> 2 Ubiquinone + 2 H2O + 4 H+ (R11325, EC 7.1.1.7). Catalysed by cytochrome bd ubiquinol oxidase subunit I: PT7_2014; cytochrome bd ubiquinol oxidase subunit II: PT7_2013.
Carboxynorspermidine <=> Norspermidine. Carboxynorspermidine <=> Norspermidine + CO2 (R09082, EC 4.1.1.96). Catalysed by carboxynorspermidine decarboxylase: PT7_0645.
meso-2,6-Diaminoheptanedioate <=> UDP-N-acetylmuramoyl-L-alanyl-gamma-D-glutamyl-meso-2,6-diaminopimelate. ATP + UDP-N-acetylmuramoyl-L-alanyl-D-glutamate + meso-2,6-Diaminoheptanedioate <=> ADP + Orthophosphate + UDP-N-acetylmuramoyl-L-alanyl-gamma-D-glutamyl-meso-2,6-diaminopimelate (R02788, EC 6.3.2.13). Catalysed by MurE/MurF fusion protein: PT7_0008.
UDP-N-acetylmuramoyl-L-alanyl-gamma-D-glutamyl-meso-2,6-diaminopimelate <=> UDP-N-acetylmuramoyl-L-alanyl-D-glutamyl-6-carboxy-L-lysyl-D-alanyl-D-alanine. ATP + UDP-N-acetylmuramoyl-L-alanyl-gamma-D-glutamyl-meso-2,6-diaminopimelate + D-Alanyl-D-alanine <=> ADP + Orthophosphate + UDP-N-acetylmuramoyl-L-alanyl-D-glutamyl-6-carboxy-L-lysyl-D-alanyl-D-alanine (R04617, EC 6.3.2.10). Catalysed by MurE/MurF fusion protein: PT7_0008.
UDP-N-acetylmuramoyl-L-alanyl-D-glutamyl-6-carboxy-L-lysyl-D-alanyl-D-alanine <=> Undecaprenyl-diphospho-N-acetylmuramoyl-L-alanyl-D-glutamyl-meso-2,6-diaminopimeloyl-D-alanyl-D-alanine. UDP-N-acetylmuramoyl-L-alanyl-D-glutamyl-6-carboxy-L-lysyl-D-alanyl-D-alanine + di-trans,poly-cis-Undecaprenyl phosphate <=> UMP + Undecaprenyl-diphospho-N-acetylmuramoyl-L-alanyl-D-glutamyl-meso-2,6-diaminopimeloyl-D-alanyl-D-alanine (R05630, EC 2.7.8.13). Catalysed by phospho-N-acetylmuramoyl-pentapeptide-transferase: PT7_0009.
Undecaprenyl-diphospho-N-acetylmuramoyl-L-alanyl-D-glutamyl-meso-2,6-diaminopimeloyl-D-alanyl-D-alanine <=> Undecaprenyl-diphospho-N-acetylmuramoyl-(N-acetylglucosamine)-L-alanyl-D-glutamyl-meso-2,6-diaminopimeloyl-D-alanyl-D-alanine. Undecaprenyl-diphospho-N-acetylmuramoyl-L-alanyl-D-glutamyl-meso-2,6-diaminopimeloyl-D-alanyl-D-alanine + UDP-N-acetyl-alpha-D-glucosamine <=> Undecaprenyl-diphospho-N-acetylmuramoyl-(N-acetylglucosamine)-L-alanyl-D-glutamyl-meso-2,6-diaminopimeloyl-D-alanyl-D-alanine + UDP (R05032, EC 2.4.1.227). Catalysed by UDP-N-acetylglucosamine--N-acetylmuramyl-(pentapeptide) pyrophosphoryl-undecaprenol N-acetylglucosamine transferase: PT7_0012.
D-Glucuronolactone <=> D-Glucarate. D-Glucuronolactone + NAD+ + 2 H2O <=> D-Glucarate + NADH + H+ (R02957, EC 1.2.1.3). Catalysed by aldehyde dehydrogenase (NAD+): PT7_1592, PT7_3042.
D-Glucarate <=> 5-Dehydro-4-deoxy-D-glucarate. D-Glucarate <=> 5-Dehydro-4-deoxy-D-glucarate + H2O (R02752, EC 4.2.1.40). Catalysed by glucarate dehydratase: PT7_0673.
2,5-Dioxopentanoate <=> 2-Oxoglutarate. 2,5-Dioxopentanoate + NAD+ + H2O <=> 2-Oxoglutarate + NADH + H+ (R11768, EC 1.2.1.-). Catalysed by alpha-ketoglutaric semialdehyde dehydrogenase: PT7_1603.
D-Glucarate <=> 2-Dehydro-3-deoxy-D-glucarate. D-Glucarate <=> 2-Dehydro-3-deoxy-D-glucarate + H2O (R08056, EC 4.2.1.40). Catalysed by glucarate dehydratase: PT7_0673.
Indole-3-acetaldehyde <=> Indole-3-acetate. Indole-3-acetaldehyde + NAD+ + H2O <=> Indole-3-acetate + NADH + H+ (R02678, EC 1.2.1.3). Catalysed by aldehyde dehydrogenase (NAD+): PT7_1592, PT7_3042.
(Indol-3-yl)acetamide <=> Indole-3-acetate. (Indol-3-yl)acetamide + H2O <=> Indole-3-acetate + Ammonia (R03096, EC 3.5.1.4). Catalysed by amidase: PT7_2814.
Phenylacetyl-CoA <=> Phenylacetic acid. Phenylacetyl-CoA + H2O <=> Phenylacetic acid + CoA (R09840, EC 3.1.2.-). Catalysed by acyl-CoA thioesterase: PT7_1457.
3-Oxoadipyl-CoA <=> 3-Oxoadipate. Succinyl-CoA + 3-Oxoadipate <=> Succinate + 3-Oxoadipyl-CoA (R02990, EC 2.8.3.6). Catalysed by 3-oxoadipate CoA-transferase, alpha subunit: PT7_0201; 3-oxoadipate CoA-transferase, beta subunit: PT7_0202.
3-Oxoadipate <=> 2-Maleylacetate. 3-Oxoadipate + NAD+ <=> 2-Maleylacetate + NADH + H+ (R02988, EC 1.3.1.32). Catalysed by maleylacetate reductase: PT7_2250.
3-Oxoadipate <=> 2-Maleylacetate. 3-Oxoadipate + NADP+ <=> 2-Maleylacetate + NADPH + H+ (R02989, EC 1.3.1.32). Catalysed by maleylacetate reductase: PT7_2250.
Formylanthranilate <=> Anthranilate. Formylanthranilate + H2O <=> Formate + Anthranilate (R00988, EC 3.5.1.9). Catalysed by arylformamidase: PT7_2721, PT7_2767.
3-Hydroxyanthranilate <=> Cinnavalininate. 2 3-Hydroxyanthranilate + 4 Oxygen <=> Cinnavalininate + 2 Superoxide + 2 Hydrogen peroxide + 2 H+ (R02670, EC 1.11.1.6). Catalysed by catalase: PT7_2928.
Nicotinate D-ribonucleotide <=> Nicotinate. Nicotinate D-ribonucleotide + Diphosphate + ADP + Orthophosphate <=> Nicotinate + 5-Phospho-alpha-D-ribose 1-diphosphate + ATP + H2O + H+ (R01724, EC 6.3.4.21). Catalysed by nicotinate phosphoribosyltransferase: PT7_1717.
Nicotinate D-ribonucleotide <=> Deamino-NAD+. Deamino-NAD+ + H2O <=> AMP + Nicotinate D-ribonucleotide (R03004, EC 3.6.1.22). Catalysed by NAD+ diphosphatase: PT7_0190.
Nicotinate D-ribonucleotide <=> Nicotinate D-ribonucleoside. Nicotinate D-ribonucleotide + H2O <=> Nicotinate D-ribonucleoside + Orthophosphate (R03346, EC 3.1.3.5). Catalysed by 5'/3'-nucleotidase: PT7_0969.
NAD+ <=> NADP+. ATP + NAD+ <=> ADP + NADP+ (R00104, EC 2.7.1.23). Catalysed by NAD+ kinase: PT7_1935.
NAD+ <=> NADP+. NADPH + NAD+ + H+ <=> NADP+ + NADH + H+ (R13176, EC 7.1.1.1). Catalysed by proton-translocating NAD(P)+ transhydrogenase subunit beta: PT7_3614.
dGDP <=> dGTP. dGTP + Pyruvate <=> dGDP + Phosphoenolpyruvate (R01858, EC 2.7.1.40). Catalysed by pyruvate kinase: PT7_1561.
dGDP <=> dGMP. ATP + dGMP <=> ADP + dGDP (R02090, EC 2.7.4.8). Catalysed by guanylate kinase: PT7_0993.
dCDP <=> dCMP. ATP + dCMP <=> ADP + dCDP (R01665, EC 2.7.4.25). Catalysed by CMP/dCMP kinase: PT7_1486.
Links Enzyme N6-(lipoyl)lysine + 4-Methyl-2-oxopentanoate and [Dihydrolipoyllysine-residue (2-methylpropanoyl)transferase] S-(3-methylbutanoyl)dihydrolipoyllysine. 4-Methyl-2-oxopentanoate + Enzyme N6-(lipoyl)lysine <=> [Dihydrolipoyllysine-residue (2-methylpropanoyl)transferase] S-(3-methylbutanoyl)dihydrolipoyllysine + CO2 (R01702, EC 1.2.4.4). Catalysed by 2-oxoisovalerate dehydrogenase E1 component subunit alpha: PT7_0836; 2-oxoisovalerate dehydrogenase E1 component subunit beta: PT7_0837; 2-oxoisovalerate dehydrogenase E1 component: PT7_2792, PT7_3435.
L-Alanine <=> D-Alanine (R00401, EC 5.1.1.1). Catalysed by alanine racemase: PT7_0480, PT7_3361.
Formate <=> CO2. Formate + NAD+ <=> H+ + CO2 + NADH (R00519, EC 1.17.1.9). Catalysed by formate dehydrogenase major subunit: PT7_2101, PT7_2349, PT7_2350; formate dehydrogenase iron-sulfur subunit: PT7_2100, PT7_2351; formate dehydrogenase subunit delta: PT7_2103; formate dehydrogenase subunit gamma: PT7_2099, PT7_2352.
4-Guanidinobutanamide <=> 4-Guanidinobutanoate. 4-Guanidinobutanamide + H2O <=> 4-Guanidinobutanoate + Ammonia (R03180, EC 3.5.1.4). Catalysed by amidase: PT7_2814.
D-Arginine <=> 5-Guanidino-2-oxopentanoate. D-Arginine + 2-Oxo acid <=> 5-Guanidino-2-oxopentanoate + D-Amino acid (R02924, EC 2.6.1.21). Catalysed by D-alanine transaminase: PT7_3258.
Indole <=> L-Tryptophan. L-Serine + Indole <=> L-Tryptophan + H2O (R00674, EC 4.2.1.20). Catalysed by tryptophan synthase alpha chain: PT7_1711; tryptophan synthase beta chain: PT7_1712.
3-Dehydroshikimate <=> Shikimate. Shikimate + PQQ <=> 3-Dehydroshikimate + PQQH2 (R02415, EC 1.1.5.8). Catalysed by quinate dehydrogenase (quinone): PT7_3097.
Pyridoxal phosphate <=> Pyridoxamine phosphate. Pyridoxamine phosphate + H2O + Oxygen <=> Pyridoxal phosphate + Ammonia + Hydrogen peroxide (R00277, EC 1.4.3.5). Catalysed by pyridoxamine 5'-phosphate oxidase: PT7_2032.
dTTP <=> dTMP. dTTP + H2O <=> dTMP + Diphosphate (R11323, EC 3.6.1.-). Catalysed by nucleoside triphosphate pyrophosphatase: PT7_1562.
Thymidine <=> dTMP. dTMP + H2O <=> Thymidine + Orthophosphate (R01569, EC 3.1.3.5). Catalysed by 5'/3'-nucleotidase: PT7_0969.
Toluene <=> 4-Cresol. Toluene + NADH + H+ + Oxygen <=> 4-Cresol + NAD+ + H2O (R05666, EC 1.14.13.236). Catalysed by toluene monooxygenase electron transfer component: PT7_2459.
3-Hydroxypimeloyl-CoA <=> 3-Oxopimeloyl-CoA. 3-Hydroxypimeloyl-CoA + NAD+ <=> 3-Oxopimeloyl-CoA + NADH + H+ (R05305, EC 1.1.1.35). Catalysed by 3-hydroxyacyl-CoA dehydrogenase / enoyl-CoA hydratase / 3-hydroxybutyryl-CoA epimerase: PT7_2884; 3-hydroxyacyl-CoA dehydrogenase: PT7_3150, PT7_3228.
3-Oxopimeloyl-CoA <=> Glutaryl-CoA. 3-Oxopimeloyl-CoA + CoA <=> Glutaryl-CoA + Acetyl-CoA (R05586, EC 2.3.1.16). Catalysed by acetyl-CoA acyltransferase: PT7_3151.
Biotin <=> Biotinyl-5'-AMP. ATP + Biotin <=> Diphosphate + Biotinyl-5'-AMP (R01074, EC 6.3.4.15). Catalysed by BirA family transcriptional regulator, biotin operon repressor / biotin---[acetyl-CoA-carboxylase] ligase: PT7_3255.
Biotinyl-5'-AMP <=> Holo-[carboxylase]. Biotinyl-5'-AMP + Apo-[carboxylase] <=> AMP + Holo-[carboxylase] (R05145, EC 6.3.4.15). Catalysed by BirA family transcriptional regulator, biotin operon repressor / biotin---[acetyl-CoA-carboxylase] ligase: PT7_3255.
(S)-Ureidoglycolate <=> Urea. (S)-Ureidoglycolate <=> Glyoxylate + Urea (R00776, EC 4.3.2.3). Catalysed by ureidoglycolate lyase: PT7_2997.
HCO3- <=> CO2. HCO3- + H+ <=> CO2 + H2O (R10092, EC 4.2.1.1). Catalysed by carbonic anhydrase: PT7_1563.
4a-Hydroxytetrahydrobiopterin <=> Dihydrobiopterin. 4a-Hydroxytetrahydrobiopterin <=> Dihydrobiopterin + H2O (R04734, EC 4.2.1.96). Catalysed by 4a-hydroxytetrahydrobiopterin dehydratase: PT7_3007.
Tetrahydrobiopterin <=> 7,8-Dihydrobiopterin. Tetrahydrobiopterin + NADP+ <=> 7,8-Dihydrobiopterin + NADPH + H+ (R11765, EC 1.5.1.3). Catalysed by dihydrofolate reductase: PT7_2150.
O-Acetyl-L-serine <=> S-Sulfo-L-cysteine. O-Acetyl-L-serine + Thiosulfate <=> S-Sulfo-L-cysteine + Acetate (R03132, EC 2.5.1.144). Catalysed by S-sulfo-L-cysteine synthase (O-acetyl-L-serine-dependent): PT7_1478.
Ectoine <=> 5-Hydroxyectoine. Ectoine + 2-Oxoglutarate + Oxygen <=> 5-Hydroxyectoine + Succinate + CO2 (R08050, EC 1.14.11.55). Catalysed by ectoine hydroxylase: PT7_1540.
Galactosylceramide <=> Sulfatide. Sulfatide + H2O <=> Galactosylceramide + Sulfate (R04856, EC 3.1.6.1). Catalysed by arylsulfatase: PT7_1854.
Reduced FMN <=> Prenylated FMNH2. Dimethylallyl phosphate + Reduced FMN <=> Prenylated FMNH2 + Orthophosphate (R11225, EC 2.5.1.129). Catalysed by flavin prenyltransferase: PT7_2448.
S-(Hydroxymethyl)glutathione <=> S-Formylglutathione. S-(Hydroxymethyl)glutathione + NAD+ <=> S-Formylglutathione + NADH + H+ (R06983, EC 1.1.1.284). Catalysed by S-(hydroxymethyl)glutathione dehydrogenase / alcohol dehydrogenase: PT7_2764.
S-Formylglutathione <=> Formate. S-Formylglutathione + H2O <=> Formate + Glutathione (R00527, EC 3.1.2.12). Catalysed by S-formylglutathione hydrolase: PT7_2763.
Molybdoenzyme molybdenum cofactor <=> Guanylyl molybdenum cofactor. Molybdoenzyme molybdenum cofactor + GTP <=> Guanylyl molybdenum cofactor + Diphosphate (R11581, EC 2.7.7.77). Catalysed by molybdenum cofactor guanylyltransferase: PT7_2096.
Molybdoenzyme molybdenum cofactor <=> Cytidylyl molybdenum cofactor. Molybdoenzyme molybdenum cofactor + CTP <=> Cytidylyl molybdenum cofactor + Diphosphate (R11582, EC 2.7.7.76). Catalysed by molybdenum cofactor cytidylyltransferase: PT7_0918.
Dopamine <=> 3-Methoxytyramine. S-Adenosyl-L-methionine + Dopamine <=> S-Adenosyl-L-homocysteine + 3-Methoxytyramine (R04301, EC 2.1.1.6). Catalysed by catechol O-methyltransferase: PT7_1322.
Homovanillate <=> 3,4-Dihydroxyphenylacetate. S-Adenosyl-L-methionine + 3,4-Dihydroxyphenylacetate <=> S-Adenosyl-L-homocysteine + Homovanillate (R03304, EC 2.1.1.6). Catalysed by catechol O-methyltransferase: PT7_1322.
